Miscellaneous in Escherichia coli 4 0967
Subsystem of AGORA2 Escherichia coli 4 0967, a genome-scale metabolic model of Escherichia coli 4 0967, version 2.01. It holds 16 reactions and 30 genes.

1. ADP:alpha-D-aldose-1-phosphate adenylyltransferase (AAPAT)
   ADP + beta-L-Aldose 1-phosphate <=> ADP-aldose + hydrogenphosphate  (cytosol)
   Genes: WP_001090383.1

2. Amide hydrolase (AMDH)
   Amide + Water <=> R total + Ammonium  (cytosol)
   Genes: EC40967_RS02915 or WP_001298964.1

3. cyclic 2,3-diphosphoglycerate synthase (CSDPGS)
   2,3-bisphosphonato-D-glycerate(5-) + ATP + proton <=> ADP + Cyclic 2,3-bisphospho-D-glycerate + hydrogenphosphate  (cytosol)
   Genes: EC40967_RS14390 or WP_001219242.1

4. D-Glyceraldehyde 3-phosphate phosphatase (GLYALDPP)
   L-arginine + Glyceraldehyde 3-phosphate <=> proton + L-N2-(2-Carboxyethyl)arginine + hydrogenphosphate  (cytosol)
   Genes: EC40967_RS06985 or WP_000357259.1

5. Carboxylic Acid Dissociation (H2CO3D), EC 4.2.1.1
   Carbon dioxide + Water <=> proton + Bicarbonate  (cytosol)
   Genes: WP_000658652.1 or WP_000651599.1 or EC40967_RS21795 or EC40967_RS20770

6. Peptidylproline Cis-Trans-Isomerase (HMR_9492), EC 5.2.1.8
   Peptidylproline-(Omega=0) <=> Peptidylproline-(Omega=180)  (cytosol)
   Genes: WP_000861334.1 or WP_000969363.1

7. Aminoacyl-tRNA Aminoacylhydrolase (HMR_9522), EC 3.1.1.29
   N-Substituted-Aminoacyl-tRNA + Water => N-Substituted-Amino-Acid + tRNA  (cytosol)
   Genes: EC40967_RS03665

8. S-Adenosyl-L-Methionine:2- (3-Carboxy-3-Aminopropyl)-L-Histidine Methyltransferase (HMR_9549), EC 2.1.1.98
   Peptide-2-[3-Carboxy-3-(Methylammonio)Propyl]-L-Histidine + S-Adenosyl-L-homocysteine + proton <=> Peptide-2-(3-Carboxy-3-Aminopropyl)-L-Histidine + S-Adenosyl-L-methionine  (cytosol)
   Genes: WP_000068701.1

9. alcohol:NAD+ oxidoreductase (OHNADOR)
   2-Hydroxymethylnaphthalene + Nicotinamide adenine dinucleotide <=> 2-Naphthaldehyde + proton + Nicotinamide adenine dinucleotide - reduced  (cytosol)
   Genes: EC40967_RS26370 or EC40967_RS19140 or EC40967_RS21725 or WP_000855625.1 or EC40967_RS04890 or EC40967_RS27455 or WP_000737342.1

10. alcohol:NAD+ oxidoreductase (OHOR)
   1-Hydroxymethylnaphthalene + Nicotinamide adenine dinucleotide <=> 1-Naphthaldehyde + proton + Nicotinamide adenine dinucleotide - reduced  (cytosol)
   Genes: EC40967_RS26370 or EC40967_RS19140 or EC40967_RS21725 or WP_000855625.1 or EC40967_RS04890 or WP_000737342.1 or EC40967_RS27455

11. Orthophosphoric-monoester phosphohydrolase (alkaline optimum) (OPMEPH)
   Water + Phosphate monoester <=> proton + alcohol + hydrogenphosphate  (cytosol)
   Genes: WP_000114234.1

12. NAD+:peptide-diphthamide N-(ADP-D-ribosyl)transferase (PDT)
   Nicotinamide adenine dinucleotide + Peptide diphthamide <=> proton + Nicotinamide + Peptide N-(ADP-D-ribosyl)diphthamide  (cytosol)
   Genes: WP_000477808.1 or EC40967_RS20015

13. primary_alcohol:NAD+ oxidoreductase (POHNADOR)
   Primary alcohol + Nicotinamide adenine dinucleotide <=> Aldehyde + proton + Nicotinamide adenine dinucleotide - reduced  (cytosol)
   Genes: EC40967_RS27455 or WP_000737342.1 or EC40967_RS04890 or WP_000855625.1 or EC40967_RS21725 or EC40967_RS19140 or EC40967_RS26370

14. [Acetyl-CoA carboxylase] phosphate phosphohydrolase (PPH)
   [Acetyl-CoA carboxylase] phosphate + Water <=> [Acetyl-CoA carboxylase] + proton + hydrogenphosphate  (cytosol)
   Genes: WP_000482901.1 or WP_000057871.1

15. Peroxidase (Multiple Substrates) (PRDX), EC 1.11.1.21, 1.11.1.6, 1.11.1.7
   Hydrogen peroxide + methanol => formaldehyde + 2 Water  (cytosol)
   Genes: (EC40967_RS17140 or EC40967_RS02990) or (WP_001199172.1 or EC40967_RS02990)

16. Secondary_alcohol:NAD+ oxidoreductase (SOHOR)
   Secondary alcohol + Nicotinamide adenine dinucleotide <=> proton + Ketone + Nicotinamide adenine dinucleotide - reduced  (cytosol)
   Genes: EC40967_RS19140 or EC40967_RS21725 or EC40967_RS26370 or EC40967_RS04890 or WP_000855625.1 or EC40967_RS27455 or WP_000737342.1

Genes: WP_001090383.1, EC40967_RS02915, WP_001298964.1, EC40967_RS14390, WP_001219242.1, EC40967_RS06985, WP_000357259.1, WP_000658652.1, WP_000651599.1, EC40967_RS21795, EC40967_RS20770, WP_000861334.1, WP_000969363.1, EC40967_RS03665, WP_000068701.1, EC40967_RS26370, EC40967_RS19140, EC40967_RS21725, WP_000855625.1, EC40967_RS04890, EC40967_RS27455, WP_000737342.1, WP_000114234.1, WP_000477808.1, EC40967_RS20015, WP_000482901.1, WP_000057871.1, EC40967_RS17140, EC40967_RS02990, WP_001199172.1